One subsystem of m9-EX_glc__D_e10.0-deletion_crpContext_Model (extrevaro/e-merlin), a genome-scale metabolic model of Escherichia coli str. K-12 substr. MG1655: 22 reactions and 33 genes.
The model file names no subsystems; reactions are grouped by the subsystem or pathway that their identifiers have in BiGG, VMH, KEGG or MetaCyc, so a group may be only a fragment of its pathway.

- D-Glycerate 2-phosphate ⇌ H2O + Phosphoenolpyruvate in the cytosol. Enolase (EC 4.2.1.11), encoded by eno.
- ADP C10H12N5O10P2 + H+ + Phosphoenolpyruvate → ATP C10H12N5O13P3 + Pyruvate in the cytosol. Pyruvate kinase (EC 2.7.1.40), encoded by pykF or pykA.
- CoA + NAD+ + Pyruvate → Acetyl-CoA + CO2 + NADH in the cytosol. Pyruvate dehydrogenase (EC 1.2.1, 1.2.1.51, 1.2.4.1), encoded by aceE and aceF and lpd.
- ATP C10H12N5O13P3 + H2O + Pyruvate → AMP C10H12N5O7P + 2 H+ + Phosphoenolpyruvate + Phosphate in the cytosol. Phosphoenolpyruvate synthase (EC 2.7.9.2), encoded by ppsA.
- D-Glucose 1-phosphate + H2O → D-Glucose + Phosphate in the periplasm. Glucose-1-phosphatase (EC 3.1.3.10), encoded by agp.
- D-Glycerate 2-phosphate ⇌ 3-Phospho-D-glycerate in the cytosol. Phosphoglycerate mutase (EC 5.4.2.1, 5.4.2.11, 5.4.2.12), encoded by gpmA or gpmM or ytjC.
- 3-Phospho-D-glycerate + ATP C10H12N5O13P3 ⇌ 3-Phospho-D-glyceroyl phosphate + ADP C10H12N5O10P2 in the cytosol. Phosphoglycerate kinase (EC 2.7.2.3), encoded by pgk.
- Glyceraldehyde 3-phosphate + NAD+ + Phosphate ⇌ 3-Phospho-D-glyceroyl phosphate + H+ + NADH in the cytosol. Glyceraldehyde-3-phosphate dehydrogenase (EC 1.2.1.12, 1.2.1.59), encoded by gapA.
- D-Fructose 6-phosphate ⇌ Dihydroxyacetone + Glyceraldehyde 3-phosphate in the cytosol. Fructose 6-phosphate aldolase (EC 4.1.2), encoded by fsaA or fsaB.
- D-Fructose 1,6-bisphosphate ⇌ Dihydroxyacetone phosphate + Glyceraldehyde 3-phosphate in the cytosol. Fructose-bisphosphate aldolase (EC 4.1.2.13), encoded by ydjI or fbaB or fbaA.
- Dihydroxyacetone phosphate ⇌ Glyceraldehyde 3-phosphate in the cytosol. Triose-phosphate isomerase (EC 5.3.1.1), encoded by tpiA.
- D-Fructose 1,6-bisphosphate + H2O → D-Fructose 6-phosphate + Phosphate in the cytosol. Fructose-bisphosphatase (EC 3.1.3.11), encoded by yggF or glpX or fbp.
- D-Glucose 6-phosphate ⇌ D-Fructose 6-phosphate in the cytosol. Glucose-6-phosphate isomerase (EC 5.3.1.9), encoded by pgi.
- ATP C10H12N5O13P3 + D-Fructose 6-phosphate → ADP C10H12N5O10P2 + D-Fructose 1,6-bisphosphate + H+ in the cytosol. Phosphofructokinase (EC 2.7.1.11), encoded by pfkB or pfkA.
- Glycogen C6H10O5 → Branching glycogen in the cytosol. 1,4-alpha-glucan branching enzyme (glycogen -> bglycogen) (EC 2.4.1.18), encoded by glgB.
- Branching glycogen + Phosphate → D-Glucose 1-phosphate in the cytosol. Glycogen phosphorylase (EC 2.4.1.1), encoded by malP or glgP.
- ATP C10H12N5O13P3 + D-Glucose 1-phosphate + H+ → ADPglucose C16H23N5O15P2 + Diphosphate in the cytosol. Glucose-1-phosphate adenylyltransferase (EC 2.7.7.27), encoded by glgC.
- ADPglucose C16H23N5O15P2 → ADP C10H12N5O10P2 + Glycogen C6H10O5 + H+ in the cytosol. Glycogen synthase (ADPGlc) (EC 2.4.1.21), encoded by glgA.
- Glycogen C6H10O5 + Phosphate → D-Glucose 1-phosphate in the cytosol. Glycogen phosphorylase, encoded by malP or glgP.
- Branching glycogen → Glycogen C6H10O5 in the cytosol. Glycogen debranching enzyme (bglycogen -> glycogen) (EC 2.4.1.18), encoded by glgX.
- D-Glucose 6-phosphate + H2O → D-Glucose + Phosphate in the cytosol. Glucose-6-phosphate phosphatase (EC 3.1.3.58, 3.1.3.9), encoded by ybiV.
- ATP C10H12N5O13P3 + D-Glucose → ADP C10H12N5O10P2 + D-Glucose 6-phosphate + H+ in the cytosol. Hexokinase (D-glucose:ATP) (EC 2.7.1.1, 2.7.1.2), encoded by glk.

Genes: eno, fsaA, fsaB, agp, ydjI, fbaB, fbaA, yggF, glpX, fbp, glgB, ybiV, malP, glgP, glgA, glgX, glgC, gapA, glk, aceE, aceF, lpd, pgi, pgk, gpmA, gpmM, ytjC, pfkB, pfkA, ppsA, pykF, pykA, tpiA

Subsystem: Glycolysis / Gluconeogenesis